The Consensus Genome-Scale Metabolic Model of Yeast (hongzhonglu/digital_cell_course): Riboflavin metabolism
Organism: Saccharomyces cerevisiae S288C
12 reactions and 13 genes.

1. 3,4-dihydroxy-2-butanone-4-phosphate synthase (r_0038), EC 4.1.99.12
   D-ribulose 5-phosphate → 2-hydroxy-3-oxobutyl phosphate + formate + H+  (cytoplasm)
   Genes: RIB3 [YDR487C]
   Evidence: PMID 12595523
   KEGG R07281; MetaNetX MNXR97178

2. riboflavin synthase (r_0967), EC 2.5.1.78
   2-hydroxy-3-oxobutyl phosphate + 5-amino-6-(D-ribitylamino)uracil → 6,7-dimethyl-8-(1-D-ribityl)lumazine + H+ + 2 H2O + phosphate  (cytoplasm)
   Genes: RIB4 [YOL143C]
   KEGG R04457; MetaNetX MNXR97501
   Note: model.S(601,738) curated (PR #222)

3. riboflavin synthase (r_0968), EC 2.5.1.9
   2 6,7-dimethyl-8-(1-D-ribityl)lumazine + H+ → 5-amino-6-(D-ribitylamino)uracil + riboflavin  (cytoplasm)
   Genes: RIB5 [YBR256C]
   KEGG R00066; MetaNetX MNXR103430
   Note: model.S(601,739) curated (PR #222)

4. riboflavin-5-phosphate phosphohydrolase (r_4216), EC 3.1.3.2
   FMN + H2O ⇌ phosphate + riboflavin  (cytoplasm)
   Genes: DIA3 [YDL024C]
   KEGG R00548; MetaNetX MNXR95393
   Note: added after new annotation (PR #142)

5. acid phosphatase (secreted) (r_0116), EC 3.1.3.2
   FMN + H2O → phosphate + riboflavin  (extracellular)
   Genes: PHO5 [YBR093C] or PHO11 [YAR071W] or PHO3 [YBR092C] or PHO12 [YHR215W]
   Evidence: PMID 13405892
   KEGG R00548; MetaNetX MNXR95393

6. FMN adenylyltransferase (r_0440), EC 2.7.7.2
   ATP + FMN + H+ → diphosphate + FAD  (cytoplasm)
   Genes: FAD1 [YDL045C]
   KEGG R00161; MetaNetX MNXR95501

7. FMN reductase (r_0441), EC 1.5.1.39
   FMN + 2 H+ + NADH → FMNH2 + NAD  (cytoplasm)
   Genes: LOT6 [YLR011W]
   Evidence: PMID 15184374
   KEGG R05705; MetaNetX MNXR99607
   Note: model.S(601,338) curated (PR #222)

8. FMN reductase (r_0442), EC 1.5.1.39
   FMN + 2 H+ + NADPH → FMNH2 + NADP(+)  (cytoplasm)
   Genes: LOT6 [YLR011W]
   Evidence: PMID 15184374
   KEGG R05706; MetaNetX MNXR99597
   Note: model.S(601,339) curated (PR #222)

9. GTP cyclohydrolase II (r_0525), EC 3.5.4.25
   GTP + 3 H2O → 2,5-diamino-4-hydroxy-6-(5-phosphoribosylamino)pyrimidine + diphosphate + formate + 2 H+  (cytoplasm)
   Genes: RIB1 [YBL033C]
   KEGG R00425; MetaNetX MNXR100455

10. 2,5-diamino-6-ribosylamino-4(3H)-pyrimidinone 5'-phosphate reductase (NADPH) (r_0015), EC 1.1.1.302
   2,5-diamino-4-hydroxy-6-(5-phosphoribosylamino)pyrimidine + H+ + NADPH → 2,5-diamino-6-(5-phosphono)ribitylamino-4(3H)-pyrimidinone + NADP(+)  (cytoplasm)
   Genes: RIB7 [YBR153W]
   Evidence: PMID 9068650
   KEGG R09376; MetaNetX MNXR112804

11. 2,5-diamino-6-ribitylamino-4(3H)-pyrimidinone 5'-phosphate deaminase (r_0014), EC 3.5.4.26, 5.4.99.28
   2,5-diamino-6-(5-phosphono)ribitylamino-4(3H)-pyrimidinone + H+ + H2O → 5-amino-6-(5-phosphoribitylamino)uracil + ammonium  (cytoplasm)
   Genes: RIB2 [YOL066C]
   Evidence: PMID 9068650
   KEGG R09377; MetaNetX MNXR112805
   Note: KEGG ID curated (PR #220)

12. pyrimidine phosphatase (r_2030)
   5-amino-6-(5-phosphoribitylamino)uracil + H2O → 5-amino-6-(D-ribitylamino)uracil + phosphate  (cytoplasm)
   KEGG R07280; MetaNetX MNXR96145

Genes: RIB2, RIB7, RIB3, PHO5, PHO11, PHO3, PHO12, FAD1, LOT6, RIB1, RIB4, RIB5, DIA3